MegaModel for ASV00011 from 11 GCFs (ModelSEED/ProjectNotebooks): Starch and sucrose metabolism
Organism: an organism or community that the file does not name
8 reactions and 9 genes.
The model file names no subsystems; reactions are grouped by the subsystem or pathway that their identifiers have in BiGG, VMH, KEGG or MetaCyc, so a group may be only a fragment of its pathway.

1. 1,4-beta-D-Glucan glucohydrolase, EC 3.2.1.21
   cellobiose + H2O -> 2 D-glucose  (cytosol)
   Genes: LLNZ_RS05330 or LLNZ_RS01005 or LLNZ_RS05125 or LLNZ_RS07350
   MetaNetX MNXR6106

2. beta-glucosidase (methyl-alpha-D-glucoside), EC 3.2.1.21
   alpha-Methyl-D-glucoside + H2O <-> methanol + D-glucose  (cytosol)
   Genes: LLNZ_RS05125 or LLNZ_RS07350 or LLNZ_RS05330 or LLNZ_RS01005
   MetaNetX MNXR94312

3. beta-glucosidase, EC 3.2.1.21
   beta-Methylglucoside + H2O <-> D-glucose + methanol  (cytosol)
   Genes: LLNZ_RS07350 or LLNZ_RS05125 or LLNZ_RS01005 or LLNZ_RS05330
   MetaNetX MNXR94313

4. Maltose phosphorylase, EC 2.4.1.8
   Maltose + phosphate <-> beta D-Glucose 1-phosphate + D-glucose  (cytosol)
   Genes: (LLNZ_RS03865 or LLNZ_RS02490) and (LLNZ_RS03865 or LLNZ_RS02490)
   MetaNetX MNXR93724

5. alpha,alpha-Trehalose:orthophosphate beta-D-glucosyltransferase, EC 2.4.1.64
   Trehalose + phosphate <-> beta D-Glucose 1-phosphate + D-glucose  (cytosol)
   Genes: (LLNZ_RS03865 or LLNZ_RS02490) and (LLNZ_RS02490 or LLNZ_RS03865)
   MetaNetX MNXR93767

6. Alpha-Glucosidase, EC 3.2.1.20
   H2O + Maltose -> 2 D-glucose  (cytosol)
   Genes: LLNZ_RS03860 or LLNZ_RS09175
   KEGG R00028; MetaNetX MNXR101350

7. maltose-6-phosphate hydrolase, EC 3.2.1.122
   Maltose 6-phosphate + H2O -> D-Glucose 6-phosphate + D-glucose  (cytosol)
   MetaNetX MNXR93691

8. trehalose 6-phosphate:phosphate b-D-glucosyltransferase, EC 2.4.1.216
   alpha,alpha-Trehalose 6-phosphate + phosphate <-> D-Glucose 1-phosphate + D-Glucose 6-phosphate  (cytosol)
   Genes: LLNZ_RS02320
   MetaNetX MNXR70913

Genes: LLNZ_RS05330, LLNZ_RS01005, LLNZ_RS05125, LLNZ_RS07350, LLNZ_RS03860, LLNZ_RS09175, LLNZ_RS03865, LLNZ_RS02490, LLNZ_RS02320